2702.461 (emmamglass/bacterialvaginosis_interactions): Phenylalanine metabolism
Organism: Gardnerella vaginalis
8 reactions and 10 genes.
The model file names no subsystems; reactions are grouped by the subsystem or pathway that their identifiers have in BiGG, VMH, KEGG or MetaCyc, so a group may be only a fragment of its pathway.
The model names genes by KEGG entries, such as gva:HMPREF0424_0235. These are probably homologs, not this organism's own genes.

- Phenylpyruvate + L-Glutamate <-> L-Phenylalanine + 2-Oxoglutarate in the cytosol. Phenylalanine Transaminase (EC 2.6.1.1, 2.6.1.5, 2.6.1.57), encoded by gva:HMPREF0424_0235 or gva:HMPREF0424_1220.
- Hippurate + H2O <-> Glycine + Benzoate in the cytosol. N-Benzoylglycine amidohydrolase (EC 3.5.1.32), encoded by paf:PAM18_2040.
- O2 + (E)-Cinnamate + NADH + H+ -> cis-3-(3-Carboxyethenyl)-3,5-cyclohexadiene-1,2-diol + NAD in the cytosol. trans-Cinnamate,NADH:oxygen oxidoreductase (2,3-hydroxylating) (EC 1.14.12.19), encoded by soh:D1869_14870.
- Phenylpropanoate + NADH + O2 + H+ -> cis-3-(3-carboxyethyl)-3,5-cyclohexadiene-1,2-diol + NAD in the cytosol. 3-phenylpropanoate,NADH:oxygen oxidoreductase (2,3-hydroxylating) (EC 1.14.12.19), encoded by soh:D1869_14870.
- 2-Phenylacetamide + H2O + H+ <-> NH3 + PACT in the cytosol. 2-phenylacetamide amidohydrolase (EC 3.5.1.4), encoded by lagg:B0E33_10030.
- PACT + ATP + CoA -> Phenylacetyl-CoA + PPi + AMP + 2 H+ in the cytosol. Phenylacetate-Coa Ligase (EC 6.2.1.30), encoded by dba:Dbac_1405 or dov:DSCO28_35770 or dwd:DSCW_47150.
- Phenylpyruvate <-> enol-Phenylpyruvate in the cytosol. Phenylpyruvate keto-enol-isomerase (EC 5.3.2.1), encoded by pmf:P9303_17651.
- Acetaldehyde + NAD + CoA <-> NADH + Acetyl-CoA + H+ in the cytosol. Acetaldehyde Dehydrogenase (Acetylating) (EC 1.2.1.10), encoded by gva:HMPREF0424_0254.